One subsystem of iMM904 (bheavner/yeast_models), a genome-scale metabolic model of Saccharomyces cerevisiae S288C: 18 reactions and 21 genes.

1. acetyl CoA synthetase, EC 6.2.1.1
   Acetate + ATP + CoA => Acetyl CoA + AMP + Diphosphate  (peroxisome)
   Genes: ACS1 [YAL054C]

2. alcohol dehydrogenase reverse rxn acetaldehyde ethanol mitochondrial, EC 1.1.1.1
   Acetaldehyde + H + Nicotinamide adenine dinucleotide reduced => Ethanol + NAD+  (mitochondria)
   Genes: ADH3 [YMR083W]

3. aldehyde dehydrogenase acetylaldehyde NAD mitochondrial, EC 1.2.1.3
   Acetaldehyde + H2O + NAD+ => Acetate + 2 H + Nicotinamide adenine dinucleotide reduced  (mitochondria)
   Genes: ALD4 [YOR374W]

4. acetyl CoA synthetase, EC 6.2.1.1
   Acetate + ATP + CoA => Acetyl CoA + AMP + Diphosphate  (mitochondria)
   Genes: ACS1 [YAL054C]

5. acetyl CoA hydrolase mitochondrial irreversible, EC 3.1.2.1
   Acetyl CoA + H2O => Acetate + CoA + H  (mitochondria)
   Genes: ACH1 [YBL015W]

6. homocitrate synthase, EC 4.1.3.21
   Acetyl CoA + 2 Oxoglutarate + H2O => CoA + H + 2 Hydroxybutane 1 2 4 tricarboxylate  (mitochondria)

7. aldehyde dehydrogenase acetylaldehyde NADP mitochondrial, EC 1.2.1.4
   Acetaldehyde + H2O + NADP+ => Acetate + 2 H + Nicotinamide adenine dinucleotide phosphate reduced  (mitochondria)
   Genes: ALD5 [YER073W] or ALD4 [YOR374W]

8. D lactate dehydrogenase mitochondrial, EC 1.1.2.4
   2 Ferricytochrome c + D Lactate => 2 Ferrocytochrome c + Pyruvate  (mitochondria)
   Genes: (CYC1 [YJR048W] and DLD2 [YDL178W]) or (CYC7 [YEL039C] and DLD2 [YDL178W])

9. formaldehyde dehydrogenase, EC 1.2.1.1
   Formaldehyde + Reduced glutathione + NAD+ <=> S Formylglutathione + H + Nicotinamide adenine dinucleotide reduced  (cytosol)
   Genes: SFA1 [YDL168W]

10. homocitrate synthase, EC 4.1.3.21
   Acetyl CoA + 2 Oxoglutarate + H2O => CoA + H + 2 Hydroxybutane 1 2 4 tricarboxylate  (nucleus)
   Genes: LYS21 [YDL131W] or LYS20 [YDL182W]

11. L Lactate dehydrogenase cytosolicmitochondrial, EC 1.1.2.3
   L Lactate [cytosol] + 2 Ferricytochrome c [mitochondria] => Pyruvate [cytosol] + 2 Ferrocytochrome c [mitochondria]
   Genes: (CYB2 [YML054C] and CYC7 [YEL039C]) or (CYB2 [YML054C] and CYC1 [YJR048W])

12. pyruvate decarboxylase, EC 4.1.1.1
   H + Pyruvate => Acetaldehyde + CO2  (cytosol)
   Genes: PDC6 [YGR087C] or PDC5 [YLR134W] or PDC1 [YLR044C]

13. alcohol dehydrogenase reverse rxn acetaldehyde ethanol, EC 1.1.1.1
   Acetaldehyde + H + Nicotinamide adenine dinucleotide reduced => Ethanol + NAD+  (cytosol)
   Genes: ADH1 [YOL086C] or ADH4 [YGL256W] or ADH5 [YBR145W]

14. alcohol dehydrogenase forward rxn ethanol acetaldehyde, EC 1.1.1.1
   Ethanol + NAD+ => Acetaldehyde + H + Nicotinamide adenine dinucleotide reduced  (cytosol)
   Genes: ADH2 [YMR303C]

15. alcohol dehydrogenase ethanol, EC 1.1.1.1
   Ethanol + NAD+ <=> Acetaldehyde + H + Nicotinamide adenine dinucleotide reduced  (cytosol)
   Genes: SFA1 [YDL168W]

16. aldehyde dehydrogenase acetaldehyde NADP, EC 1.2.1.4
   Acetaldehyde + H2O + NADP+ => Acetate + 2 H + Nicotinamide adenine dinucleotide phosphate reduced  (cytosol)
   Genes: ALD6 [YPL061W]

17. acetyl CoA synthetase, EC 6.2.1.1
   Acetate + ATP + CoA => Acetyl CoA + AMP + Diphosphate  (cytosol)
   Genes: ACS2 [YLR153C]

18. pyruvate decarboxylase acetoin forming, EC 4.1.1.1
   Acetaldehyde + H + Pyruvate => R Acetoin + CO2  (cytosol)
   Genes: PDC1 [YLR044C] or PDC6 [YGR087C] or PDC5 [YLR134W]

Genes: ACH1, ACS2, ACS1, ADH2, ADH1, ADH4, ADH5, ADH3, SFA1, ALD4, ALD6, ALD5, CYC1, DLD2, CYC7, LYS21, LYS20, CYB2, PDC6, PDC5, PDC1

Subsystem: Pyruvate Metabolism